# Cardiolipin Biosynthesis CL(22:5(7Z,10Z,13Z,16Z,19Z)/18:4(6Z,9Z,12Z,15Z)/14:0/22:6(4Z,7Z,10Z,13Z,16Z,19Z)) (SMP0327359)

Organism: Mus musculus
Category: Metabolite Pathway / Metabolic

## Summary
Cardiolipin (CL) is an important component of the inner mitochondrial membrane where it constitutes about 20% of the total lipid composition. It is essential for the optimal function of numerous enzymes that are involved in mitochondrial energy metabolism (Wikipedia). Cardiolipin biosynthesis occurs mainly in the mitochondria, but there also exists an alternative synthesis route for CDP-diacylglycerol that takes place in the endoplasmic reticulum. This second route may supplement this pathway. All membrane-localized enzymes are coloured dark green in the image. First, dihydroxyacetone phosphate (or glycerone phosphate) from glycolysis is used by the cytosolic enzyme glycerol-3-phosphate dehydrogenase [NAD(+)] to synthesize sn-glycerol 3-phosphate. Second, the mitochondrial outer membrane enzyme glycerol-3-phosphate acyltransferase esterifies an acyl-group to the sn-1 position of sn-glycerol 3-phosphate to form 1-acyl-sn-glycerol 3-phosphate (lysophosphatidic acid or LPA). Third, the enzyme 1-acyl-sn-glycerol-3-phosphate acyltransferase converts LPA into phosphatidic acid (PA or 1,2-diacyl-sn-glycerol 3-phosphate) by esterifying an acyl-group to the sn-2 position of the glycerol backbone. PA is then transferred to the inner mitochondrial membrane to continue cardiolipin synthesis. Fourth, magnesium-dependent phosphatidate cytidylyltransferase catalyzes the conversion of PA into CDP-diacylglycerol. Fifth, CDP-diacylglycerol--glycerol-3-phosphate 3-phosphatidyltransferase synthesizes phosphatidylglycerophosphate (PGP). Sixth, phosphatidylglycerophosphatase and protein-tyrosine phosphatase dephosphorylates PGP to form phosphatidylglycerol (PG). Last, cardiolipin synthase catalyzes the synthesis of cardiolipin by transferring a phosphatidyl group from a second CDP-diacylglycerol to PG. It requires a divalent metal cation cofactor.

## References
PMID 3027100, PMID 3755721, PMID 3015943, PMID 1721057, PMID 16682971, PMID 16141072